61645.240 (emmamglass/ProbioticsAndWomensHealth): Lipoic acid metabolism
Organism: Enterobacter asburiae
3 reactions and 4 genes.
The model file names no subsystems; reactions are grouped by the subsystem or pathway that their identifiers have in BiGG, VMH, KEGG or MetaCyc, so a group may be only a fragment of its pathway.
Gene identifiers with a prefix, such as enx:NI40_003090, appear to be sequence matches in KEGG and can belong to other species.

1. ATP:lipoate adenylyltransferase, EC 2.7.7.63
   (R)-Lipoic acid + ATP → PPi + Lipoyl-AMP  (cytosol)
   Genes: enx:NI40_003090 or ece:Z5988

2. rxn07585, EC 2.7.7.63
   Lipoyl-AMP + Apoprotein ⇌ Protein N6-(lipoyl)lysine + AMP + 2 H+  (cytosol)
   Genes: enx:NI40_003090 or ece:Z5988

3. octanoyl-[acp]:protein N6-octanoyltransferase, EC 2.3.1.181
   Apoprotein + Octanoyl-ACP ⇌ Protein N6-(octanoyl)lysine + H+ + ACP  (cytosol)
   Genes: bdo:EL88_08185 or enx:NI40_005720